One subsystem of 657317.3 (emmamglass/PATHGENN), a genome-scale metabolic model of Agathobacter rectalis M104/1: 7 reactions and 7 genes.
The model file names no subsystems; reactions are grouped by the subsystem or pathway that their identifiers have in BiGG, VMH, KEGG or MetaCyc, so a group may be only a fragment of its pathway.
Identifiers like ert:EUR_21180 are KEGG genes, often of other species, which seem to stand in for this genome's matching genes.

1. Propane-1,2-diol:NAD+ oxidoreductase, EC 1.1.1.77
   1,2-Propanediol + NAD ⇌ NADH + L-Lactaldehyde + H+  (cytosol)
   Genes: ert:EUR_21180

2. ATP:propanoate phosphotransferase, EC 2.7.2.1, 2.7.2.15
   Propionate + ATP ⇌ Propionyl phosphate + ADP  (cytosol)
   Genes: ert:EUR_09670

3. PTAALT-RXN, EC 2.3.1.-, 2.3.1.222, 2.3.1.8
   Phosphate + Propionyl-CoA ⇌ CoA + Propionyl phosphate  (cytosol)
   Genes: era:ERE_16410

4. Glycerone-Phosphate Phosphate-Lyase (Methylglyoxal-Forming), EC 4.2.3.3
   Glycerone-phosphate → Phosphate + 2-Oxopropanal  (cytosol)
   Genes: ere:EUBREC_1738

5. Malonyl-Coa:Pyruvate Carboxytransferase, EC 2.1.3.1
   Pyruvate + Malonyl-CoA ⇌ Acetyl-CoA + Oxaloacetate  (cytosol)
   Genes: ars:ADJ73_02380

6. 2-Hydroxybutyrate:NAD+ oxidoreductase, EC 1.1.1.27
   2-Hydroxybutyrate + NAD ⇌ NADH + H+ + 2-Oxobutyrate  (cytosol)
   Genes: ere:EUBREC_2331

7. 2-Oxobutanoate formate lyase, EC 2.3.1.-, 2.3.1.54
   2-Oxobutyrate + CoA ⇌ Propionyl-CoA + Formate  (cytosol)
   Genes: ere:EUBREC_0469

Subsystem: Propanoate metabolism